fatty acid biosynthesis initiation I in an organism or community that the file does not name
Subsystem of CA (cumbof/muODE), a genome-scale metabolic model of an organism or community that the file does not name. It holds 13 reactions and 4 genes.

1. Acetyl-CoA carbon-dioxide ligase, EC 2.1.3.15
   Acetyl-CoA + carboxybiotin => Malonyl-CoA + BIOT  (cytosol)
   Genes: AAVN02000003_1_201

2. Malonyl-CoA:[acyl-carrier-protein] S-malonyltransferase, EC 2.3.1.85, 2.3.1.86
   Malonyl-CoA + ACP => CoA + Malonyl-acyl-carrierprotein-  (cytosol)
   Genes: AAVN02000003_1_196

3. Octanoyl-[acyl-carrier protein]:malonyl-[acyl-carrier-protein] C-acyltransferase (decarboxylating), EC 2.3.1.179, 2.3.1.41
   H+ + Octanoyl-ACP + Malonyl-acyl-carrierprotein- => CO2 + 3-oxodecanoyl-acp + ACP  (cytosol)
   Genes: AAVN02000003_1_192 or AAVN02000003_1_196 or AAVN02000003_1_197

4. acetyl-CoA:[acyl-carrier-protein] S-acetyltransferase, EC 2.3.1.180
   Acetyl-CoA + ACP <=> CoA + Acetyl-ACP  (cytosol)
   Genes: AAVN02000003_1_192 or AAVN02000003_1_196

5. Acyl-[acyl-carrier-protein]:malonyl-[acyl-carrier-protein] C-acyltransferase (decarboxylating), EC 2.3.1.179, 2.3.1.41
   H+ + Malonyl-acyl-carrierprotein- + Acetyl-ACP => CO2 + Acetoacetyl-ACP + ACP  (cytosol)
   Genes: AAVN02000003_1_192 or AAVN02000003_1_196 or AAVN02000003_1_197

6. Tetradecanoyl-[acyl-carrier protein]:malonyl-[acyl-carrier-protein] C-acyltransferase (decarboxylating), EC 2.3.1.179, 2.3.1.41
   H+ + Myristoyl-ACP + Malonyl-acyl-carrierprotein- => CO2 + 3-oxohexadecanoyl-acp + ACP  (cytosol)
   Genes: AAVN02000003_1_192 or AAVN02000003_1_196 or AAVN02000003_1_197

7. dodecanoyl-[acyl-carrier-protein]:malonyl-[acyl-carrier-protein] C-acyltransferase (decarboxylating), EC 2.3.1.179, 2.3.1.41
   H+ + Dodecanoyl-ACP + Malonyl-acyl-carrierprotein- => CO2 + 3-oxotetradecanoyl-acp + ACP  (cytosol)
   Genes: AAVN02000003_1_192 or AAVN02000003_1_196 or AAVN02000003_1_197

8. butyryl-[acyl-carrier protein]:malonyl-[acyl-carrier-protein] C-acyltransferase (decarboxylating), EC 2.3.1.179, 2.3.1.41
   H+ + Butyryl-ACP + Malonyl-acyl-carrierprotein- => CO2 + 3-Oxohexanoyl-[acp] + ACP  (cytosol)
   Genes: AAVN02000003_1_192 or AAVN02000003_1_196 or AAVN02000003_1_197

9. Decanoyl-[acyl-carrier protein]:malonyl-[acyl-carrier-protein] C-acyltransferase (decarboxylating), EC 2.3.1.179, 2.3.1.41
   H+ + Decanoyl-ACP + Malonyl-acyl-carrierprotein- => CO2 + 3-oxododecanoyl-acp + ACP  (cytosol)
   Genes: AAVN02000003_1_192 or AAVN02000003_1_196 or AAVN02000003_1_197

10. hexanoyl-[acyl-carrier protein]:malonyl-[acyl-carrier-protein] C-acyltransferase (decarboxylating), EC 2.3.1.179, 2.3.1.41
   H+ + Hexanoyl-ACP + Malonyl-acyl-carrierprotein- => CO2 + 3-oxooctanoyl-acp + ACP  (cytosol)
   Genes: AAVN02000003_1_192 or AAVN02000003_1_196 or AAVN02000003_1_197

11. beta-ketoacyl-ACP synthase (2), EC 2.3.1.180
   H+ + Acetyl-CoA + Malonyl-acyl-carrierprotein- => CO2 + CoA + Acetoacetyl-ACP  (cytosol)
   Genes: AAVN02000003_1_192

12. Acetyl-CoA:carbon-dioxide ligase (ADP-forming), EC 2.1.3.15
   Acetyl-CoA + Carboxybiotin-carboxyl-carrier protein => Malonyl-CoA + Holo-[carboxylase]  (cytosol)
   Genes: AAVN02000003_1_201

13. dTDP-4-amino-4,6-dideoxy-D-glucose acetyltransferase, EC 2.3.1.39
   Acetyl-CoA + dTDP-4-amino-4,6-dideoxy-D-galactose => H+ + CoA + dTDP-4-acetamido-4,6-dideoxy-D-galactose  (cytosol)